Model Exported from COBRA Toolbox (pwendering/COMMIT): Reactions with no subsystem (part 6 of 8)
Organism: an organism or community that the file does not name
1716 reactions and 908 genes.

reaction | equation | compartment | EC | gene rule | PMID
MNXR97525_c | H+ + NADPH + 1-hydroxy-2-methyl-2-(E)-butenyl 4-diphosphate → Dimethylallyl diphosphate + H2O + NADP+ | cytosol | - | Soil762|Soil762.peg.1104 | -
MNXR100810_c | H+ + NADPH + 1-hydroxy-2-methyl-2-(E)-butenyl 4-diphosphate → H2O + NADP+ + Isopentenyl diphosphate | cytosol | - | Soil762|Soil762.peg.1104 | -
MNXR100086_c | H+ + Ammonium + 2-Oxoglutarate + NADPH → H2O + NADP+ + L-Glutamate | cytosol | - | Soil762|Soil762.peg.829 | -
MNXR100289_c | H+ + NADH + 2-Oxoglutarate + L-Glutamine → NAD+ + 4 L-Glutamate | cytosol | - | Soil762|Soil762.peg.1684 or Soil762|Soil762.peg.1685 | -
MNXR95655_c | CoA + 2-Oxoglutarate + NAD+ → NADH + CO2 + Succinyl-CoA | cytosol | - | Soil762|Soil762.peg.3651 | -
MNXR107488_c | itaconate + Succinyl-CoA → itaconyl-CoA + Succinate | cytosol | - | Soil762|Soil762.peg.1380 | -
MNXR100884_c | CoA + itaconate + ATP ⇌ itaconyl-CoA + ADP + Phosphate | cytosol | - | Soil762|Soil762.peg.2243 or Soil762|Soil762.peg.2242 | -
MNXR115983_c | D-threo-isocitrate + NADP+ ⇌ CO2 + 2-Oxoglutarate + NADPH | cytosol | - | Soil762|Soil762.peg.2557 | -
R11768_c | H2O + 2 5 Dioxopentanoate + NAD+ ⇌ H+ + NADH + 2-Oxoglutarate | cytosol | - | Soil762|Soil762.peg.918 or Soil762|Soil762.peg.59 or Soil762|Soil762.peg.679 or Soil762|Soil762.peg.1363 or Soil762|Soil762.peg.2385 or Soil762|Soil762.peg.640 or Soil762|Soil762.peg.728 or Soil762|Soil762.peg.1369 or Soil762|Soil762.peg.2956 or Soil762|Soil762.peg.2172 or Soil762|Soil762.peg.3237 or Soil762|Soil762.peg.2015 or Soil762|Soil762.peg.2183 or Soil762|Soil762.peg.2253 | -
MNXR114962_c | H+ + 3-Methyl-2-oxobutanoate + BCAA-dehydrogenase-lipoyl ⇌ BCAA-dehydrogenase-2MP-DH-lipoyl + CO2 | cytosol | - | Soil762|Soil762.peg.1484 or Soil762|Soil762.peg.3089 or Soil762|Soil762.peg.3650 | -
MNXR115069_c | Isobutyryl-CoA + BCAA-dehydrogenase-DH-lipoyl ⇌ BCAA-dehydrogenase-2MP-DH-lipoyl + CoA | cytosol | - | Soil762|Soil762.peg.1482 or Soil762|Soil762.peg.1547 | -
MNXR97421_c | (S)-Dihydroorotate + Menaquinone 8 → Menaquinol 8 + Orotate | cytosol | - | Soil762|Soil762.peg.253 | -
MNXR123304_c | Ubiquinone + (S)-Dihydroorotate → Ubiquinol + Orotate | cytosol | - | Soil762|Soil762.peg.253 | -
MNXR106966_c | ATP + Carbamate ⇌ Carbamoyl phosphate + ADP | cytosol | - | Soil762|Soil762.peg.2803 | -
MNXR100482_c | CO2 + H2O ⇌ H+ + Bicarbonate | cytosol | - | Soil762|Soil762.peg.2574 or Soil762|Soil762.peg.2931 (can also be spontaneous) | -
MNXR96330_c | ATP + Bicarbonate + Holo carboxylase ⇌ H+ + Carboxybiotin carboxyl carrier protein + ADP + Phosphate | cytosol | - | Soil762|Soil762.peg.3000 or Soil762|Soil762.peg.1478 or (Soil762|Soil762.peg.2632 and Soil762|Soil762.peg.3000) or Soil762|Soil762.peg.2632 | -
MNXR114256_c | ATP + Bicarbonate ⇌ Carboxyphosphate + ADP | cytosol | - | Soil762|Soil762.peg.298 or Soil762|Soil762.peg.299 | -
MNXR114257_c | Carboxyphosphate + 2 Ammonium ⇌ Carbamate + Phosphate | cytosol | - | Soil762|Soil762.peg.298 or Soil762|Soil762.peg.299 | -
MNXR96481_c | 2 H+ + Carbamate → CO2 + Ammonium | cytosol | - | none (spontaneous) | -
MNXR100634_c | 3-Hydroxy-2-methylpropanoate + NAD+ ⇌ H+ + NADH + 3 Oxo 2 methylpropanoate | cytosol | - | Soil762|Soil762.peg.3235 or Soil762|Soil762.peg.309 or Soil762|Soil762.peg.1837 or Soil762|Soil762.peg.1586 | -
MNXR114956_c | CoA + H2O + 3 Oxo 2 methylpropanoate + NAD+ → H+ + NADH + Bicarbonate + Propanoyl-CoA | cytosol | - | Soil762|Soil762.peg.3237 or Soil762|Soil762.peg.2015 or Soil762|Soil762.peg.2183 or Soil762|Soil762.peg.2253 | -
MNXR138516_c | H2O + (S)-3-Hydroxyisobutyryl-CoA ⇌ (S)-3-hydroxy-isobutanoate + CoA | cytosol | - | Soil762|Soil762.peg.3236 | -
MNXR100663_c | (S)-3-hydroxy-isobutanoate + NAD+ → H+ + NADH + (S)-Methylmalonate semialdehyde | cytosol | - | Soil762|Soil762.peg.3235 | -
MNXR97451_c | Dihydrolipoamide + Isobutyryl-CoA ⇌ CoA + S 2 Methylpropionyl dihydrolipoamide | cytosol | - | Soil762|Soil762.peg.3090 or Soil762|Soil762.peg.1474 or Soil762|Soil762.peg.1547 or Soil762|Soil762.peg.3651 or Soil762|Soil762.peg.1482 or Soil762|Soil762.peg.1482 | -
MNXR95319_c | H+ + FAD + Isobutyryl-CoA → FADH2 + 2-Methylprop-2-enoyl-CoA | cytosol | - | Soil762|Soil762.peg.3094 | -
MNXR95024_c | H2O + O-Phospho-4-hydroxy-L-threonine → 4-Hydroxy-L-threonine + Phosphate | cytosol | - | Soil762|Soil762.peg.3494 | -
MNXR95023_c | 4-Hydroxy-L-threonine + ATP → H+ + ADP + O-Phospho-4-hydroxy-L-threonine | cytosol | - | - | -
MNXR109874_c | O-Phospho-4-hydroxy-L-threonine + NAD+ → NADH + 3-amino-1-hydroxyacetone 1-phosphate + CO2 | cytosol | - | Soil762|Soil762.peg.2477 | -
MNXR96708_c | Chorismate → Prephenate | cytosol | - | Soil762|Soil762.peg.836 or Soil762|Soil762.peg.999 | -
MNXR103121_c | Prephenate + NAD+ → NADH + CO2 + 3-(4-Hydroxyphenyl)pyruvate | cytosol | - | Soil762|Soil762.peg.3810 or Soil762|Soil762.peg.999 | -
MNXR138717_c | H+ + Prephenate → CO2 + H2O + Phenylpyruvate | cytosol | - | Soil762|Soil762.peg.2761 or Soil762|Soil762.peg.836 or Soil762|Soil762.peg.999 | -
MNXR126086_c | H+ + Prephenate → CO2 + 3-phenyl-2-oxopropanoate + H2O | cytosol | - | Soil762|Soil762.peg.836 | -
MNXR100784_c | Chorismate ⇌ Isochorismate | cytosol | - | Soil762|Soil762.peg.1409 | -
MNXR138828_c | O-Succinyl-L-homoserine + Hydrogen sulfide → H+ + Succinate + L-Homocysteine | cytosol | - | Soil762|Soil762.peg.3855 | -
MNXR104382_c | O-Succinyl-L-homoserine + Hydrogen sulfide → Homocysteine + Succinate | cytosol | - | Soil762|Soil762.peg.867 | -
MNXR95631_c | O Acetyl L homoserine + Hydrogen sulfide → Homocysteine + Acetate | cytosol | - | Soil762|Soil762.peg.867 | -
MNXR104384_c | H2O + O-Succinyl-L-homoserine → H+ + Ammonium + 2-Oxobutanoate + Succinate | cytosol | - | Soil762|Soil762.peg.3855 or (Soil762|Soil762.peg.1327 and Soil762|Soil762.peg.867) | -
MNXR137949_c | H+ + H2O + 4-Imidazolone-5-propanoate → N Formimino L glutamate | cytosol | - | Soil762|Soil762.peg.3039 | -
MNXR107887_c | L-Histidinol + NAD+ ⇌ H+ + NADH + L Histidinal | cytosol | - | Soil762|Soil762.peg.3759 | -
MNXR106847_c | H2O + L Histidinal + NAD+ → 2 H+ + NADH + L-Histidine | cytosol | - | Soil762|Soil762.peg.3759 | -
MNXR99898_c | H+ + NADH + L-Glutamate 5-phosphate → L-Glutamate 5-semialdehyde + NAD+ + Phosphate | cytosol | - | Soil762|Soil762.peg.429 | -
MNXR100233_c | UDP-D-glucuronate + L-Tryptophan ⇌ Tryptophanyl-beta-D-glucuronide + UDP | cytosol | - | - | -
MNXR100157_c | Tryptophanyl-beta-D-glucuronide + H2O → H+ + D-Glucuronate + L-Tryptophan | cytosol | - | - | -
MNXR100468_c | D-Glucuronate ⇌ D-Fructuronate | cytosol | - | Soil762|Soil762.peg.3208 | -
MNXR115923_c | Glucuronate ⇌ D-Fructuronate | cytosol | - | Soil762|Soil762.peg.3208 | -
MNXR101389_c | H+ + NADH + D-Fructuronate → D-Mannonate + NAD+ | cytosol | - | Soil762|Soil762.peg.595 | -
MNXR138624_c | D-Mannonate → H2O + 2-Dehydro-3-deoxy-D-gluconate | cytosol | - | - | -
MNXR138209_c | ATP + 2-Dehydro-3-deoxy-D-gluconate → H+ + 2-Dehydro-3-deoxy-D-gluconate 6-phosphate + ADP | cytosol | - | Soil762|Soil762.peg.1354 or Soil762|Soil762.peg.4226 | -
MNXR97897_c | 2-Dehydro-3-deoxy-D-gluconate 6-phosphate → Pyruvate + Glyceraldehyde 3-phosphate | cytosol | - | Soil762|Soil762.peg.1355 or Soil762|Soil762.peg.4225 | -
MNXR114163_c | L-gulonate + NAD+ ⇌ H+ + NADH + 2 D-Fructuronate | cytosol | - | Soil762|Soil762.peg.2458 or Soil762|Soil762.peg.547 or Soil762|Soil762.peg.1357 or Soil762|Soil762.peg.3036 | -
MNXR99889_c | C'-(3-Indolyl)-glycerol 3-phosphate → Indole + Glyceraldehyde 3-phosphate | cytosol | - | Soil762|Soil762.peg.1681 and Soil762|Soil762.peg.1682 | -
MNXR104946_c | Indole + L-Serine → H2O + L-Tryptophan | cytosol | - | Soil762|Soil762.peg.1681 and Soil762|Soil762.peg.1682 | -
MNXR138241_c | 6-hydroxymethyl-dihydropterin pyrophosphate + 4-Aminobenzoate → Diphosphate + Dihydropteroate | cytosol | - | Soil762|Soil762.peg.2790 | -
MNXR139168_c | 4-Aminobenzoate + 6-hydroxymethyl dihydropterin ⇌ H2O + Dihydropteroate | cytosol | - | Soil762|Soil762.peg.2790 | -
MNXR140085_c | 6-hydroxymethyl-dihydropterin pyrophosphate + 4-Aminobenzoate → Diphosphate + 7,8-dihydropteroate | cytosol | - | Soil762|Soil762.peg.2790 | -
MNXR140386_c | 4-Aminobenzoate + 6-hydroxymethyl dihydropterin ⇌ H2O + 7,8-dihydropteroate | cytosol | - | Soil762|Soil762.peg.2790 | -
MNXR96945_c | UTP + H2O + ATP + L-Glutamine → 2 H+ + CTP + ADP + L-Glutamate + Phosphate | cytosol | - | Soil762|Soil762.peg.3828 | -
MNXR97202_c | H+ + H2O + CTP → UTP + Ammonium | cytosol | - | Soil762|Soil762.peg.890 | -
MNXR96944_c | UTP + Ammonium + ATP → 2 H+ + CTP + ADP + Phosphate | cytosol | - | Soil762|Soil762.peg.3828 | -
MNXR102045_c | H2O + CTP → H+ + CDP + Phosphate | cytosol | - | Soil762|Soil762.peg.4176 or Soil762|Soil762.peg.80 | -
MNXR101936_c | CDP + ATP → CTP + ADP | cytosol | - | Soil762|Soil762.peg.437 | -
MNXR102053_c | H2O + CTP → H+ + Diphosphate + CMP | cytosol | - | Soil762|Soil762.peg.4036 or Soil762|Soil762.peg.4271 | -
MNXR138471_c | H+ + UTP + Alpha-D-Galactose 1-phosphate ⇌ Diphosphate + UDPgalactose | cytosol | - | Soil762|Soil762.peg.4255 | -
MNXR138907_c | UDPglucose ⇌ UDPgalactose | cytosol | - | Soil762|Soil762.peg.1089 or Soil762|Soil762.peg.1497 or Soil762|Soil762.peg.2026 or Soil762|Soil762.peg.628 or Soil762|Soil762.peg.963 | -
MNXR138908_c | UDPgalactose ⇌ UDP D galacto 1 4 furanose | cytosol | - | Soil762|Soil762.peg.973 | -
MNXR105058_c | UDP-alpha-D-galactose ⇌ UDP D galacto 1 4 furanose | cytosol | - | Soil762|Soil762.peg.973 | -
MNXR100022_c | H+ + UTP + D-Glucose 1-phosphate → Diphosphate + UDPglucose | cytosol | - | Soil762|Soil762.peg.1127 or Soil762|Soil762.peg.1516 | -
MNXR104927_c | D-Glucose 6-phosphate + UDPglucose → H+ + UDP + Alpha,alpha'-Trehalose 6-phosphate | cytosol | - | Soil762|Soil762.peg.2163 | -
MNXR138878_c | H2O + Alpha,alpha'-Trehalose 6-phosphate → Phosphate + Trehalose | cytosol | - | Soil762|Soil762.peg.3324 | -
MNXR138644_c | Trehalose ⇌ Maltose | cytosol | - | Soil762|Soil762.peg.1440 or Soil762|Soil762.peg.3837 | -
MNXR138047_c | Maltose + Maltotriose → D-Glucose + Maltotetraose | cytosol | - | Soil762|Soil762.peg.2888 | -
MNXR100612_c | ATP + D-Glucose → H+ + D-Glucose 6-phosphate + ADP | cytosol | - | Soil762|Soil762.peg.1763 or Soil762|Soil762.peg.2724 or Soil762|Soil762.peg.3795 | -
MNXR101571_c | D-Glucose 6-phosphate → 1D-myo-Inositol 1-phosphate | cytosol | - | Soil762|Soil762.peg.1166 or Soil762|Soil762.peg.73 | -
MNXR101570_c | H2O + 1D-myo-Inositol 1-phosphate → Myo-Inositol + Phosphate | cytosol | - | Soil762|Soil762.peg.3025 or Soil762|Soil762.peg.4175 | -
MNXR100838_c | Myo-Inositol + NADP+ ⇌ H+ + NADPH + 2-Inosose | cytosol | - | Soil762|Soil762.peg.2178 or Soil762|Soil762.peg.2270 | -
MNXR100843_c | ATP + 2-Inosose → 2 H+ + Malonate semialdehyde + ADP + Dihydroxyacetone phosphate | cytosol | - | Soil762|Soil762.peg.2250 and Soil762|Soil762.peg.2252 and Soil762|Soil762.peg.2254 and Soil762|Soil762.peg.2271 and Soil762|Soil762.peg.2912 | -
MNXR137940_c | 2-Inosose → DKDI + H2O | cytosol | - | Soil762|Soil762.peg.4203 or Soil762|Soil762.peg.2254 or Soil762|Soil762.peg.2181 | -
MNXR139624_c | DKDI + H2O → H+ + 5 Deoxy glucuronic acid | cytosol | - | Soil762|Soil762.peg.2252 or Soil762|Soil762.peg.2173 | -
MNXR112047_c | 5 Deoxy glucuronic acid ⇌ DKH | cytosol | - | Soil762|Soil762.peg.2271 | -
MNXR134433_c | DKH + ATP ⇌ H+ + ADP + DKHP | cytosol | - | Soil762|Soil762.peg.2271 and Soil762|Soil762.peg.2250 | -
MNXR138244_c | DKDI + H2O → H+ + DKH | cytosol | - | Soil762|Soil762.peg.2173 or Soil762|Soil762.peg.2252 | -
MNXR113350_c | scyllo-inositol + NADP+ ⇌ H+ + NADPH + 2 2-Inosose | cytosol | - | Soil762|Soil762.peg.3663 | -
MNXR113349_c | scyllo-inositol + NAD+ ⇌ H+ + NADH + 2 2-Inosose | cytosol | - | Soil762|Soil762.peg.2270 or Soil762|Soil762.peg.4202 | -
MNXR100842_c | Myo-Inositol + NAD+ → H+ + NADH + 2-Inosose | cytosol | - | Soil762|Soil762.peg.2179 or Soil762|Soil762.peg.2255 or Soil762|Soil762.peg.2767 | -
MNXR102548_c | D-Glucose 1-phosphate ⇌ D-Glucose 6-phosphate | cytosol | - | Soil762|Soil762.peg.2755 | -
MNXR99912_c | D-Glucose + Phosphate ⇌ D-Glucose 6-phosphate + H2O | cytosol | - | Soil762|Soil762.peg.3757 | -
MNXR142010_c | 6 Phosphosucrose + H2O ⇌ D-Glucose 6-phosphate + D-Fructose | cytosol | - | Soil762|Soil762.peg.3513 or Soil762|Soil762.peg.2031 or Soil762|Soil762.peg.1430 or Soil762|Soil762.peg.2887 or Soil762|Soil762.peg.3250 or Soil762|Soil762.peg.2787 or Soil762|Soil762.peg.3252 or Soil762|Soil762.peg.720 | -
MNXR138514_c | ATP + D-Fructose → H+ + ADP + D-Fructose 6-phosphate | cytosol | - | Soil762|Soil762.peg.2030 or Soil762|Soil762.peg.2881 or Soil762|Soil762.peg.546 | -
MNXR138924_c | D-Glucose ⇌ D-Fructose | cytosol | - | Soil762|Soil762.peg.1762 | -
MNXR138623_c | D Mannitol + NAD+ ⇌ H+ + NADH + D-Fructose | cytosol | - | Soil762|Soil762.peg.595 | -
MNXR138992_c | Sucrose + Phosphate ⇌ D-Glucose 1-phosphate + D-Fructose | cytosol | - | Soil762|Soil762.peg.1440 | -
MNXR140069_c | D-glucopyranose ⇌ D-Fructose | cytosol | - | Soil762|Soil762.peg.312 | -
MNXR139186_c | Protein N(pi)-phospho-L-histidine + 2 D-Fructose ⇌ D-Fructose 1-phosphate + a [protein]-L-histidine | cytosol | - | Soil762|Soil762.peg.3329 | -
MNXR99652_c | D-Fructose 1-phosphate + ATP → H+ + D-Fructose 1,6-bisphosphate + ADP | cytosol | - | Soil762|Soil762.peg.3328 | -
MNXR107678_c | D Mannitol + Protein N(pi)-phospho-L-histidine ⇌ a [protein]-L-histidine + D-Mannitol 1-phosphate | cytosol | - | Soil762|Soil762.peg.3672 | -
MNXR107343_c | H2O + D-Mannitol 1-phosphate → D Mannitol + Phosphate | cytosol | - | Soil762|Soil762.peg.3905 | -
MNXR139210_c | Stachyose + H2O ⇌ Manninotriose + 2 D-Fructose | cytosol | - | Soil762|Soil762.peg.3252 or Soil762|Soil762.peg.2887 or Soil762|Soil762.peg.3513 or Soil762|Soil762.peg.2787 | -
MNXR101747_c | H2O + Manninotriose ⇌ Melibiose + D-Galactose | cytosol | - | Soil762|Soil762.peg.1974 or Soil762|Soil762.peg.719 | -
MNXR97317_c | Melibiose + H2O ⇌ D-Galactose + D-Glucose | cytosol | - | Soil762|Soil762.peg.719 or Soil762|Soil762.peg.1974 | -
MNXR99985_c | ATP + D-Galactose ⇌ H+ + Alpha-D-Galactose 1-phosphate + ADP | cytosol | - | Soil762|Soil762.peg.4256 | -
MNXR100014_c | H+ + UTP + Alpha-D-Galactose 1-phosphate ⇌ Diphosphate + UDP-alpha-D-galactose | cytosol | - | Soil762|Soil762.peg.4255 | -
MNXR105057_c | UDPglucose ⇌ UDP-alpha-D-galactose | cytosol | - | Soil762|Soil762.peg.1089 or Soil762|Soil762.peg.1497 | -
MNXR140062_c | Alpha-D-Galactose 1-phosphate + UDPglucose ⇌ UDP-alpha-D-galactose + α-D-glucopyranose 1-phosphate | cytosol | - | Soil762|Soil762.peg.4255 | -
MNXR140068_c | H+ + UTP + α-D-glucopyranose 1-phosphate ⇌ Diphosphate + UDPglucose | cytosol | - | Soil762|Soil762.peg.1127 or Soil762|Soil762.peg.1516 | -
MNXR105063_c | H2O + 2 NAD+ + UDPglucose → 3 H+ + 2 NADH + UDP-D-glucuronate | cytosol | - | Soil762|Soil762.peg.1512 | -
MNXR105077_c | alpha-D-glucose 6-phosphate + UDPglucose ⇌ 2 UDP + 2 Alpha,alpha'-Trehalose 6-phosphate | cytosol | - | Soil762|Soil762.peg.2163 | -
MNXR104926_c | H2O + Alpha,alpha'-Trehalose 6-phosphate → TRHL + Phosphate | cytosol | - | Soil762|Soil762.peg.906 or Soil762|Soil762.peg.2162 | -
MNXR101757_c | Maltose ⇌ TRHL | cytosol | - | Soil762|Soil762.peg.3837 | -
MNXR107696_c | TRHL + Phosphate ⇌ D-Glucose + Beta D Glucose 1 phosphate | cytosol | - | Soil762|Soil762.peg.3323 or (Soil762|Soil762.peg.647 and Soil762|Soil762.peg.3323) or Soil762|Soil762.peg.647 | -
MNXR96247_c | H2O + alpha Methyl D glucoside ⇌ Methanol + D-Glucose | cytosol | - | Soil762|Soil762.peg.1240 or Soil762|Soil762.peg.1949 | -
MNXR103159_c | Methanol + Hydrogen peroxide → 2 H2O + Formaldehyde | cytosol | - | Soil762|Soil762.peg.1351 | -
MNXR134274_c | D-Glucose ⇌ beta D Glucose | cytosol | - | Soil762|Soil762.peg.4254 | -
MNXR107082_c | α-D-glucopyranose ⇌ beta D Glucose | cytosol | - | Soil762|Soil762.peg.66 | -
MNXR107081_c | beta D Glucose + ATP ⇌ Beta D glucose 6 phosphate + ADP | cytosol | - | Soil762|Soil762.peg.3795 | -
MNXR99903_c | NADP+ + Beta D glucose 6 phosphate → H+ + 6-phospho-D-glucono-1,5-lactone + NADPH | cytosol | - | Soil762|Soil762.peg.3363 | -
MNXR102539_c | H2O + 6-phospho-D-glucono-1,5-lactone → H+ + 6-Phospho-D-gluconate | cytosol | - | Soil762|Soil762.peg.139 | -
MNXR100389_c | 6-Phospho-D-gluconate + NADP+ → CO2 + D-Ribulose 5-phosphate + NADPH | cytosol | - | Soil762|Soil762.peg.3947 or Soil762|Soil762.peg.488 | -
MNXR102540_c | 6-Phospho-2-dehydro-D-gluconate + NADPH ⇌ 2 H+ + 6-Phospho-D-gluconate + NADP+ | cytosol | - | Soil762|Soil762.peg.1358 | -
MNXR97898_c | 6-Phospho-D-gluconate → H2O + 2-Dehydro-3-deoxy-D-gluconate 6-phosphate | cytosol | - | Soil762|Soil762.peg.3411 | -
MNXR113581_c | 6-Phospho-D-gluconate + NAD+ → NADH + CO2 + D-Ribulose 5-phosphate | cytosol | - | Soil762|Soil762.peg.488 | -
MNXR107282_c | 6-Phospho-D-gluconate + NAD+ ⇌ H+ + NADH + 6-Phospho-2-dehydro-D-gluconate | cytosol | - | Soil762|Soil762.peg.3407 | -
MNXR114898_c | H+ + 6-Phospho-2-dehydro-D-gluconate + NAD(P)H → 6-Phospho-D-gluconate + NAD(P)+ | cytosol | - | Soil762|Soil762.peg.3407 | -
MNXR118956_c | 2 D-Glucose 6-phosphate + NAD(P)+ ⇌ H+ + 6-phospho-D-glucono-1,5-lactone + NAD(P)H | cytosol | - | Soil762|Soil762.peg.141 | -
MNXR115703_c | 2 H+ + anthraniloyl-CoA + O2 + 2 NAD(P)H → 2-amino-5-oxocyclohex-1-enecarboxyl-CoA + H2O + 2 NAD(P)+ | cytosol | - | Soil762|Soil762.peg.3465 | -
MNXR117346_c | H+ + 2,5-didehydro-D-gluconate + NAD(P)H ⇌ 2-keto-L-gulonate + NAD(P)+ | cytosol | - | Soil762|Soil762.peg.2246 or Soil762|Soil762.peg.2906 or Soil762|Soil762.peg.2902 or Soil762|Soil762.peg.288 | -
MNXR108578_c | 2 H+ + 2 NADH + anthraniloyl-CoA + O2 ⇌ 2-amino-5-oxocyclohex-1-enecarboxyl-CoA + H2O + 2 NAD+ | cytosol | - | Soil762|Soil762.peg.3465 | -
MNXR108579_c | 2 H+ + anthraniloyl-CoA + O2 + 2 NADPH ⇌ 2-amino-5-oxocyclohex-1-enecarboxyl-CoA + H2O + 2 NADP+ | cytosol | - | Soil762|Soil762.peg.3465 | -
MNXR115966_c | H+ + L-Aspartate 4-semialdehyde + NAD(P)H → L-Homoserine + NAD(P)+ | cytosol | - | Soil762|Soil762.peg.3495 or Soil762|Soil762.peg.3168 | -
MNXR100735_c | L-Homoserine + NAD+ ⇌ H+ + NADH + L-Aspartate 4-semialdehyde | cytosol | - | Soil762|Soil762.peg.3495 | -
MNXR100734_c | L-Homoserine + NADP+ ⇌ H+ + L-Aspartate 4-semialdehyde + NADPH | cytosol | - | Soil762|Soil762.peg.3495 | -
MNXR100737_c | ATP + L-Homoserine → H+ + O-Phospho-L-homoserine + ADP | cytosol | - | Soil762|Soil762.peg.3493 | -
MNXR104846_c | O-Phospho-L-homoserine + H2O → L-Threonine + Phosphate | cytosol | - | Soil762|Soil762.peg.3494 | -
MNXR104833_c | L-Threonine → Glycine + Acetaldehyde | cytosol | - | Soil762|Soil762.peg.1590 | -
MNXR103402_c | L-Threonine + NAD+ → H+ + NADH + L-2-Amino-3-oxobutanoate | cytosol | - | Soil762|Soil762.peg.1357 or Soil762|Soil762.peg.3036 | -
MNXR100313_c_2 | L-2-Amino-3-oxobutanoate + CoA → Acetyl-CoA + Glycine | cytosol | - | Soil762|Soil762.peg.3037 | -
MNXR104714_c | L-Threonine → Ammonium + 2-Oxobutanoate | cytosol | - | Soil762|Soil762.peg.4252 | -
MNXR114951_c | H+ + CDP-4-dehydro-6-deoxy-D-glucose + NAD(P)H → H2O + CDP-4-dehydro-3,6-dideoxy-alpha-D-glucose + NAD(P)+ | cytosol | - | Soil762|Soil762.peg.1848 | -
MNXR108139_c | H2O + CDP-4-dehydro-3,6-dideoxy-alpha-D-glucose + NAD+ ⇌ H+ + NADH + CDP-4-dehydro-6-deoxy-D-glucose | cytosol | - | Soil762|Soil762.peg.1848 | -
MNXR114219_c | Beta D glucose 6 phosphate + NAD+ ⇌ H+ + NADH + 6-phospho-D-glucono-1,5-lactone | cytosol | - | Soil762|Soil762.peg.141 | -
MNXR102549_c | Beta D glucose 6 phosphate ⇌ Beta D Glucose 1 phosphate | cytosol | - | - | -
MNXR119312_c | selaginose + Phosphate ⇌ TRHL + Beta D Glucose 1 phosphate | cytosol | - | Soil762|Soil762.peg.647 | -
MNXR124067_c | TRHL + H2O → beta D Glucose + α-D-glucopyranose | cytosol | - | Soil762|Soil762.peg.1953 | -
MNXR104242_c | 2 Sucrose + H2O ⇌ β-D-fructofuranose + α-D-glucopyranose | cytosol | - | Soil762|Soil762.peg.1439 or Soil762|Soil762.peg.1307 or Soil762|Soil762.peg.2158 or Soil762|Soil762.peg.3252 or Soil762|Soil762.peg.2887 or Soil762|Soil762.peg.3513 or Soil762|Soil762.peg.2787 | -
MNXR95167_c | β-D-fructofuranose + ATP → H+ + ADP + 2 β-D-fructofuranose 6-phosphate | cytosol | - | Soil762|Soil762.peg.546 or Soil762|Soil762.peg.2030 | -
MNXR140006_c | TRHL + Phosphate ⇌ Beta D Glucose 1 phosphate + D-glucopyranose | cytosol | - | Soil762|Soil762.peg.3323 or Soil762|Soil762.peg.647 | -
MNXR140070_c | ATP + D-glucopyranose → H+ + 2 D-Glucose 6-phosphate + ADP | cytosol | - | Soil762|Soil762.peg.418 or Soil762|Soil762.peg.1763 or Soil762|Soil762.peg.2568 or Soil762|Soil762.peg.2724 or Soil762|Soil762.peg.3562 or Soil762|Soil762.peg.3795 | -
MNXR99909_c | D-Glucose 6-phosphate ⇌ Beta D glucose 6 phosphate | cytosol | - | Soil762|Soil762.peg.142 | -
MNXR99911_c | alpha-D-glucose 6-phosphate ⇌ Beta D glucose 6 phosphate | cytosol | - | Soil762|Soil762.peg.143 or Soil762|Soil762.peg.2615 or Soil762|Soil762.peg.142 | -
MNXR99907_c | D-Glucose 6-phosphate + NADP+ → H+ + 6-phospho-D-glucono-1,5-lactone + NADPH | cytosol | - | Soil762|Soil762.peg.141 | -
MNXR121971_c | 2 D-Glucose 6-phosphate + ADPglucose → H+ + 2 Alpha,alpha'-Trehalose 6-phosphate + ADP | cytosol | - | Soil762|Soil762.peg.2163 | -
MNXR141020_c | H2O + 2 Alpha,alpha'-Trehalose 6-phosphate → 2 D-Glucose 6-phosphate + D-glucopyranose | cytosol | - | Soil762|Soil762.peg.1307 or Soil762|Soil762.peg.1439 or Soil762|Soil762.peg.2158 | -
MNXR140129_c | α-D-glucopyranose 1-phosphate ⇌ 2 D-Glucose 6-phosphate | cytosol | - | Soil762|Soil762.peg.2755 or Soil762|Soil762.peg.2988 | -
MNXR101575_c | 2 D-Glucose 6-phosphate → Inositol 3 phosphate | cytosol | - | Soil762|Soil762.peg.1166 | -
MNXR101574_c | H2O + Inositol 3 phosphate → Myo-Inositol + Phosphate | cytosol | - | Soil762|Soil762.peg.3025 | -
MNXR104925_c | H2O + 2 Alpha,alpha'-Trehalose 6-phosphate ⇌ 2 D-Glucose 6-phosphate + D-Glucose | cytosol | - | Soil762|Soil762.peg.1439 or Soil762|Soil762.peg.1307 or Soil762|Soil762.peg.2158 | -
MNXR107699_c | D-Glucose + Protein N(pi)-phospho-L-histidine → alpha-D-glucose 6-phosphate + a [protein]-L-histidine | cytosol | - | Soil762|Soil762.peg.832 | -
MNXR140392_c | Maltohexaose + D-glucopyranose ⇌ 3 Maltose + Maltopentaose | cytosol | - | Soil762|Soil762.peg.2888 | -
MNXR138048_c | Maltose + Maltotetraose → D-Glucose + Maltopentaose | cytosol | - | Soil762|Soil762.peg.2888 | -
MNXR138049_c | Maltose + Maltopentaose → D-Glucose + Maltohexaose | cytosol | - | Soil762|Soil762.peg.2888 | -
MNXR138050_c | Maltose + Maltohexaose → D-Glucose + Maltoheptaose | cytosol | - | Soil762|Soil762.peg.2888 | -
MNXR101710_c | Maltoheptaose → Maltooligosyltrehalose | cytosol | - | Soil762|Soil762.peg.1170 | -
MNXR138630_c | H2O + Maltooligosyltrehalose → Trehalose + Maltopentaose | cytosol | - | Soil762|Soil762.peg.1169 | -
MNXR138619_c | Phosphate + Maltopentaose ⇌ Maltotetraose + D-Glucose 1-phosphate | cytosol | - | - | -
MNXR101711_c | Maltotetraose → Maltosyltrehalose | cytosol | - | - | -
MNXR138631_c | Maltosyltrehalose + H2O → Maltose + Trehalose | cytosol | - | - | -
MNXR101350_c | Maltose + H2O → 2 D-Glucose | cytosol | - | Soil762|Soil762.peg.1307 | -
MNXR101717_c | Maltose + Phosphate → D-Glucose + Beta D Glucose 1 phosphate | cytosol | - | Soil762|Soil762.peg.3323 | -
MNXR140109_c | 3 Maltose + Phosphate ⇌ Beta D Glucose 1 phosphate + D-glucopyranose | cytosol | - | Soil762|Soil762.peg.3323 | -
MNXR140391_c | Maltopentaose + D-glucopyranose ⇌ 3 Maltose + Maltotetraose | cytosol | - | Soil762|Soil762.peg.2888 | -
MNXR140010_c | Maltotetraose + D-glucopyranose ⇌ 3 Maltose + Maltotriose | cytosol | - | Soil762|Soil762.peg.2888 | -
MNXR140106_c | 3 Maltose + Maltohexaose → Maltoheptaose + D-glucopyranose | cytosol | - | Soil762|Soil762.peg.2888 | -
MNXR140071_c | NAD+ + D-glucopyranose ⇌ H+ + NADH + D-glucono-1,5-lactone | cytosol | - | Soil762|Soil762.peg.14 or Soil762|Soil762.peg.641 or Soil762|Soil762.peg.1383 or Soil762|Soil762.peg.492 or Soil762|Soil762.peg.2401 | -
MNXR140072_c | NADP+ + D-glucopyranose → H+ + D-glucono-1,5-lactone + NADPH | cytosol | - | Soil762|Soil762.peg.14 or Soil762|Soil762.peg.641 or Soil762|Soil762.peg.1383 or Soil762|Soil762.peg.492 or Soil762|Soil762.peg.2401 | -
MNXR140588_c | 3 Maltose + H2O → 2 D-glucopyranose | cytosol | - | Soil762|Soil762.peg.1439 or Soil762|Soil762.peg.1307 or Soil762|Soil762.peg.2158 | -
MNXR107312_c | ⇌ 3 Maltose | cytosol | - | Soil762|Soil762.peg.2892 or Soil762|Soil762.peg.3837 or Soil762|Soil762.peg.1439 or Soil762|Soil762.peg.1307 | -
MNXR108664_c | 3 Maltose + Protein N(pi)-phospho-L-histidine → Maltose 6'-phosphate + a [protein]-L-histidine | cytosol | - | Soil762|Soil762.peg.832 | -
MNXR101336_c | H2O + Maltose 6'-phosphate → D-Glucose 6-phosphate + D-Glucose | cytosol | - | - | -
MNXR114560_c | H2O + 2 Amylose ⇌ 3 Maltose | cytosol | - | Soil762|Soil762.peg.2892 or Soil762|Soil762.peg.3837 or Soil762|Soil762.peg.1439 or Soil762|Soil762.peg.1307 | -
MNXR100243_c | H+ + ATP + D-Glucose 1-phosphate → Diphosphate + ADPglucose | cytosol | - | Soil762|Soil762.peg.1516 or Soil762|Soil762.peg.183 | -
MNXR100223_c | ADPglucose → H+ + ADP + Glycogen | cytosol | - | - | -
MNXR100214_c | Phosphate + Glycogen → D-Glucose 1-phosphate | cytosol | - | Soil762|Soil762.peg.3836 or Soil762|Soil762.peg.3839 | -
MNXR140726_c | ADPglucose + α-D-glucopyranose 1-phosphate → H+ + alpha-Maltose 1-phosphate + ADP | cytosol | - | Soil762|Soil762.peg.184 | -
MNXR114824_c | ADPglucose + α-D-glucopyranose 1-phosphate ⇌ alpha-Maltose 1-phosphate + ADP | cytosol | - | Soil762|Soil762.peg.184 | -
MNXR107720_c | TRHL + Protein N(pi)-phospho-L-histidine → a [protein]-L-histidine + 2 Alpha,alpha'-Trehalose 6-phosphate | cytosol | - | Soil762|Soil762.peg.832 | -
MNXR114554_c | H2O + 1-alpha-D-[(1->4)-alpha-D-Glucosyl](n-1)-alpha-D-glucopyranoside ⇌ TRHL + 2 Amylose | cytosol | - | Soil762|Soil762.peg.1169 | -
MNXR115629_c | 2 Amylose → Maltooligosyltrehalose | cytosol | - | Soil762|Soil762.peg.1170 | -
MNXR107193_c | 2 Amylose ⇌ 1-alpha-D-[(1->4)-alpha-D-Glucosyl](n-1)-alpha-D-glucopyranoside | cytosol | - | Soil762|Soil762.peg.1170 | -
MNXR140067_c | H+ + ATP + α-D-glucopyranose 1-phosphate → Diphosphate + ADPglucose | cytosol | - | Soil762|Soil762.peg.183 | -
MNXR99987_c | β-D-galactopyranose ⇌ D-Galactose | cytosol | - | Soil762|Soil762.peg.66 | -
MNXR101747_c | H2O + Manninotriose ⇌ 4 D-Galactose + Melibiose | cytosol | - | Soil762|Soil762.peg.1974 | -
MNXR138470_c | H2O + Melibiose → D-Galactose + D-Glucose | cytosol | - | Soil762|Soil762.peg.1974 | -
MNXR140007_c | H2O + Melibiose → 4 D-Galactose + D-glucopyranose | cytosol | - | Soil762|Soil762.peg.1974 | -
MNXR102055_c | UTP + H2O → H+ + Diphosphate + UMP | cytosol | - | Soil762|Soil762.peg.4271 | -
MNXR100030_c | H2O + L-Glutamine → Ammonium + L-Glutamate | cytosol | - | Soil762|Soil762.peg.2398 or Soil762|Soil762.peg.711 | -
MNXR100664_c | ATP + 4-Amino-5-hydroxymethyl-2-methylpyrimidine → H+ + ADP + 4-Amino-2-methyl-5-phosphomethylpyrimidine | cytosol | - | Soil762|Soil762.peg.3549 or Soil762|Soil762.peg.434 | -
MNXR103045_c | ATP + 4-Amino-2-methyl-5-phosphomethylpyrimidine → 2-Methyl-4-amino-5-hydroxymethylpyrimidine diphosphate + ADP | cytosol | - | Soil762|Soil762.peg.3549 or Soil762|Soil762.peg.434 | -
MNXR94806_c | 2-Methyl-4-amino-5-hydroxymethylpyrimidine diphosphate + H2O → H+ + 4-Amino-2-methyl-5-phosphomethylpyrimidine + Phosphate | cytosol | - | Soil762|Soil762.peg.2234 | -
MNXR114031_c | 2-Methyl-4-amino-5-hydroxymethylpyrimidine diphosphate + 2-(2-Carboxy-4-methylthiazol-5-yl)ethyl phosphate ⇌ Diphosphate + CO2 + Thiamin monophosphate | cytosol | - | Soil762|Soil762.peg.1059 or Soil762|Soil762.peg.434 | -
MNXR102028_c | H2O + DUMP → Deoxyuridine + Phosphate | cytosol | - | Soil762|Soil762.peg.3875 | -
MNXR97817_c | ATP + Deoxyuridine → H+ + DUMP + ADP | cytosol | - | Soil762|Soil762.peg.3635 | -
MNXR105160_c | DUMP + ATP → DUDP + ADP | cytosol | - | Soil762|Soil762.peg.3856 | -
MNXR101938_c | ATP + DUDP → DUTP + ADP | cytosol | - | Soil762|Soil762.peg.437 | -
MNXR97203_c | H2O + DCTP → H+ + Diphosphate + DCMP | cytosol | - | Soil762|Soil762.peg.4036 or Soil762|Soil762.peg.4271 | -
MNXR102033_c | H2O + DCMP → Deoxycytidine + Phosphate | cytosol | - | Soil762|Soil762.peg.3875 | -
MNXR97207_c | H+ + H2O + Deoxycytidine → Ammonium + Deoxyuridine | cytosol | - | Soil762|Soil762.peg.4276 | -
MNXR97053_c | DCMP + ATP → DCDP + ADP | cytosol | - | Soil762|Soil762.peg.3809 | -
MNXR100431_c | 2 Reduced glutathione + Glutaredoxin (oxidized) → Oxidized glutathione + Glutaredoxin (reduced) | cytosol | - | - | -
MNXR100098_c | H+ + Oxidized glutathione + NADPH → NADP+ + 2 Reduced glutathione | cytosol | - | Soil762|Soil762.peg.2991 or Soil762|Soil762.peg.1548 or Soil762|Soil762.peg.2595 | -
MNXR100438_c | Spermidine + ATP + Reduced glutathione → H+ + Glutathionylspermidine + ADP + Phosphate | cytosol | - | Soil762|Soil762.peg.1320 | -
MNXR100437_c | Glutathionylspermidine + H2O → Spermidine + Reduced glutathione | cytosol | - | Soil762|Soil762.peg.1320 | -
MNXR100446_c | Hydrogen peroxide + 2 Reduced glutathione → Oxidized glutathione + 2 H2O | cytosol | - | Soil762|Soil762.peg.3158 | -
MNXR100097_c | 2 Reduced glutathione + NAD+ ⇌ H+ + NADH + Oxidized glutathione | cytosol | - | Soil762|Soil762.peg.2991 or Soil762|Soil762.peg.1548 or Soil762|Soil762.peg.2595 | -
MNXR104061_c | ADP + Glutaredoxin (reduced) → H2O + DADP + Glutaredoxin (oxidized) | cytosol | - | Soil762|Soil762.peg.397 and Soil762|Soil762.peg.398 | -
MNXR104063_c | GDP + Glutaredoxin (reduced) → H2O + DGDP + Glutaredoxin (oxidized) | cytosol | - | Soil762|Soil762.peg.397 and Soil762|Soil762.peg.398 | -
MNXR104067_c | UDP + Glutaredoxin (reduced) → H2O + DUDP + Glutaredoxin (oxidized) | cytosol | - | Soil762|Soil762.peg.397 and Soil762|Soil762.peg.398 | -
MNXR100892_c | H2O + ITP → H+ + IDP + Phosphate | cytosol | - | Soil762|Soil762.peg.4176 or Soil762|Soil762.peg.80 | -
MNXR102056_c | H2O + ITP → H+ + Diphosphate + IMP | cytosol | - | Soil762|Soil762.peg.3451 | -
MNXR101010_c | H+ + Methylglyoxal + NADPH → L-Lactaldehyde + NADP+ | cytosol | - | Soil762|Soil762.peg.288 | -
MNXR106430_c | H2O + Methylglyoxal + NAD+ → 2 H+ + NADH + Pyruvate | cytosol | - | Soil762|Soil762.peg.918 or Soil762|Soil762.peg.59 or Soil762|Soil762.peg.679 or Soil762|Soil762.peg.2385 or Soil762|Soil762.peg.640 or Soil762|Soil762.peg.1369 or Soil762|Soil762.peg.2956 or Soil762|Soil762.peg.74 | -
MNXR102038_c | H2O + DGMP → Deoxyguanosine + Phosphate | cytosol | - | Soil762|Soil762.peg.3875 | -
MNXR99598_c | H+ + NADPH + Flavodoxin (oxidized) - obsolete → NADP+ + Flavodoxin (reduced) - obsolete | cytosol | - | Soil762|Soil762.peg.216 | -
MNXR114173_c | 2-C-methyl-D-erythritol 2,4-cyclodiphosphate + 2 Flavodoxin (reduced) - obsolete → H+ + H2O + 1-hydroxy-2-methyl-2-(E)-butenyl 4-diphosphate + 2 Flavodoxin (oxidized) - obsolete | cytosol | - | Soil762|Soil762.peg.3107 | -
MNXR107898_c | R 3 Hydroxybutanoyl CoA → H2O + Crotonoyl-CoA | cytosol | - | Soil762|Soil762.peg.2120 | -
R12300_c | CoA + ATP + malonate ⇌ Diphosphate + AMP + Malonyl-CoA | cytosol | - | Soil762|Soil762.peg.1335 or Soil762|Soil762.peg.1835 | -
MNXR95414_c | O-Acetyl-L-serine + 2 hydrogen selenide → H+ + Acetate + L-selenocysteine | cytosol | - | Soil762|Soil762.peg.1328 or Soil762|Soil762.peg.485 or Soil762|Soil762.peg.4192 | -
MNXR108282_c | 3 H2O + 3 NADP+ + 2 hydrogen selenide → 5 H+ + selenite + 3 NADPH | cytosol | - | Soil762|Soil762.peg.3935 | -
MNXR101876_c | H+ + NADH + 2-Demethylmenaquinone 8 → 2-Demethylmenaquinol 8 + NAD+ | cytosol | - | Soil762|Soil762.peg.4265 and Soil762|Soil762.peg.885 | -
MNXR96092_c | L-Aspartate + Menaquinone 8 → H+ + Menaquinol 8 + Iminoaspartate | cytosol | - | Soil762|Soil762.peg.3432 | -
MNXR99213_c | FADH2 + Menaquinone 8 → Menaquinol 8 + FAD | cytosol | - | Soil762|Soil762.peg.1015 or Soil762|Soil762.peg.1016 or (Soil762|Soil762.peg.1015 and Soil762|Soil762.peg.1016) | -
MNXR101441_c | Menaquinone 8 + L-Malate → Menaquinol 8 + Oxaloacetate | cytosol | - | Soil762|Soil762.peg.3421 | -
MNXR101863_c | H+ + NADH + Menaquinone 8 → Menaquinol 8 + NAD+ | cytosol | - | Soil762|Soil762.peg.4265 and Soil762|Soil762.peg.885 | -
MNXR96060_c | Ammonium + ATP + L-Aspartate → H+ + Diphosphate + AMP + L-Asparagine | cytosol | - | Soil762|Soil762.peg.2398 | -
MNXR96056_c | L-Asparagine + H2O → Ammonium + L-Aspartate | cytosol | - | Soil762|Soil762.peg.2398 | -
MNXR96077_c | H+ + L-Aspartate → CO2 + Beta-Alanine | cytosol | - | Soil762|Soil762.peg.902 | -
MNXR96088_c | H2O + O2 + L-Aspartate → Ammonium + Hydrogen peroxide + Oxaloacetate | cytosol | - | Soil762|Soil762.peg.3432 | -
MNXR96091_c | Ubiquinone-8 + L-Aspartate → H+ + Ubiquinol-8 + Iminoaspartate | cytosol | - | Soil762|Soil762.peg.3432 | -
MNXR96094_c | O2 + L-Aspartate → H+ + Hydrogen peroxide + Iminoaspartate | cytosol | - | Soil762|Soil762.peg.3432 | -
MNXR96099_c | L-Aspartate → Ammonium + Fumarate | cytosol | - | Soil762|Soil762.peg.3701 | -
MNXR96085_c | ATP + L-Aspartate → 4-Phospho-L-aspartate + ADP | cytosol | - | Soil762|Soil762.peg.3168 | -
MNXR96039_c_2 | H+ + 4-Phospho-L-aspartate + NADPH → L-Aspartate 4-semialdehyde + NADP+ + Phosphate | cytosol | - | Soil762|Soil762.peg.1288 | -
MNXR95643_c | CO2 + 5-amino-1-(5-phospho-D-ribosyl)imidazole + H2O + ATP → 2 H+ + 5-amino-1-(5-phospho-D-ribosyl)imidazole-4-carboxylate + ADP + Phosphate | cytosol | - | - | -
MNXR95825_c | 5-amino-1-(5-phospho-D-ribosyl)imidazole + H2O → 4 H+ + 2 Formate + 4-Amino-2-methyl-5-phosphomethylpyrimidine | cytosol | - | Soil762|Soil762.peg.3360 | -